Unassigned in Acinetobacter baumannii NIPH 70
Subsystem of AGORA2 Acinetobacter baumannii NIPH 70, a genome-scale metabolic model of Acinetobacter baumannii NIPH 70, version 2.01. It holds 5 reactions and 4 genes.

reaction | equation | compartment | EC | gene rule | PMID
r0318i: Propanoate:CoA ligase (AMP-forming) irreversible | ATP + proton + Propionate => Propinol adenylate + Diphosphate | cytosol | - | F915_RS06725 | -
r0220: Propinol Adenylate:Coa Ligase (AMP-Forming) Ec:6.2.1.17 Ec:6.2.1.1 | Propinol adenylate + Coenzyme A <=> AMP + proton + Propanoyl-CoA | cytosol | 6.2.1.17 | F915_RS06725 | -
r0339: ATP:(R)-Glycerate 3-Phosphotransferase Ec:2.7.1.31 | ATP + D-glycerate => 3-Phospho-D-glycerate + ADP + proton | cytosol | 2.7.1.31 | F915_RS09960 or F915_RS06945 | -
r0422: Isocitrate:NADP+ Oxidoreductase (Decarboxylating) Ec:1.1.1.42 | Isocitrate + Nicotinamide adenine dinucleotide phosphate <=> oxalatosuccinate(3-) + proton + Nicotinamide adenine dinucleotide phosphate - reduced | cytosol | 1.1.1.42 | F915_RS10615 | -
r0082: Oxalosuccinate:NADP+ Oxidoreductase (Decarboxylating) Ec:1.1.1.42 | oxalatosuccinate(3-) + proton => 2-Oxoglutarate + Carbon dioxide | cytosol | 1.1.1.42 | F915_RS10615 | -